Glycolysis / Gluconeogenesis in an organism or community that the file does not name
Subsystem of SRR9274680.asm1 (Gibbons-Lab/2021_microbiome_course_data), a genome-scale metabolic model of an organism or community that the file does not name. It holds 23 reactions and 25 genes.
The model file names no subsystems; reactions are grouped by the subsystem or pathway that their identifiers have in BiGG, VMH, KEGG or MetaCyc, so a group may be only a fragment of its pathway.

reaction | equation | compartment | EC | gene rule | PMID
ALCD2y: Alcohol dehydrogenase (ethanol, NADP) | Ethanol + NADP+ ⇌ Acetaldehyde + H+ + NADPH | cytosol | 1.1.1.1, 1.1.1.184, 1.1.1.2, 1.1.1.21, 1.1.1.71 | k141_45_1 or k141_50_12 or k141_65_137 | -
ENO: Enolase | D-Glycerate 2-phosphate ⇌ H2O + Phosphoenolpyruvate | cytosol | 4.2.1.11 | k141_43_5 | -
PYK: Pyruvate kinase | ADP + H+ + Phosphoenolpyruvate → ATP + Pyruvate | cytosol | 2.7.1.40 | k141_62_37 | -
LDH_L: L-lactate dehydrogenase | L-Lactate + NAD+ ⇌ H+ + NADH + Pyruvate | cytosol | 1.1.1.27 | k141_45_17 or k141_48_83 or (k141_45_17 and k141_48_83) | -
PDH: Pyruvate dehydrogenase | CoA + NAD+ + Pyruvate → Acetyl-CoA + CO2 + NADH | cytosol | 1.2.1.51, 1.2.4.1, 1.8.1.4, 2.3.1.12 | k141_65_65 or k141_85_5 | -
FBA: Fructose-bisphosphate aldolase | D-Fructose 1,6-bisphosphate ⇌ Dihydroxyacetone phosphate + Glyceraldehyde 3-phosphate | cytosol | 4.1.2.13 | k141_72_11 | -
TPI: Triose-phosphate isomerase | Dihydroxyacetone phosphate ⇌ Glyceraldehyde 3-phosphate | cytosol | 5.3.1.1 | k141_48_80 or k141_48_81 | -
GAPD: Glyceraldehyde-3-phosphate dehydrogenase | Glyceraldehyde 3-phosphate + NAD+ + Phosphate ⇌ 3-Phospho-D-glyceroyl phosphate + H+ + NADH | cytosol | 1.2.1.12, 1.2.1.59 | k141_73_17 | -
GAPDi_nadp: Glyceraldehyde-3-phosphate dehydrogenase (NAD(P)+) (phosphorylating) | 3-Phospho-D-glyceroyl phosphate + H+ + NADPH → Glyceraldehyde 3-phosphate + NADP+ + Phosphate | cytosol | 1.2.1.13, 1.2.1.59 | k141_73_17 | -
PGK: Phosphoglycerate kinase | 3-Phospho-D-glycerate + ATP ⇌ 3-Phospho-D-glyceroyl phosphate + ADP | cytosol | 2.7.2.3 | k141_48_80 | -
FBP: Fructose-bisphosphatase | D-Fructose 1,6-bisphosphate + H2O → D-Fructose 6-phosphate + Phosphate | cytosol | 3.1.3.11 | k141_18_102 or k141_26_17 | -
G6PI3: Glucose 6 phosphate isomerase | Beta D glucose 6 phosphate ⇌ D-Fructose 6-phosphate | cytosol | 5.3.1.9 | k141_41_179 | -
PGI: Glucose-6-phosphate isomerase | D-Glucose 6-phosphate ⇌ D-Fructose 6-phosphate | cytosol | 5.3.1.9 | k141_41_179 | -
PGI1c: Glucose-6-phosphateisomerase,glycosome | Alpha-D-glucose 6 phosphate ⇌ D-Fructose 6-phosphate | cytosol | - | k141_41_179 | -
G1PP: Glucose-1-phosphatase | D-Glucose 1-phosphate + H2O → D-Glucose + Phosphate | cytosol | 3.1.3.10 | k141_26_17 or k141_85_39 | -
HEX1: Hexokinase (D-glucose:ATP) | ATP + D-Glucose → ADP + D-Glucose 6-phosphate + H+ | cytosol | 2.7.1.1, 2.7.1.2 | k141_18_39 or k141_65_127 | -
G6PP: Glucose-6-phosphate phosphatase | D-Glucose 6-phosphate + H2O → D-Glucose + Phosphate | cytosol | 3.1.3.58, 3.1.3.9 | k141_18_39 or k141_85_39 | -
GCCc: Glycine-cleavage complex | Dihydrolipolprotein H2S2X + NAD+ → H+ + Lipoylprotein S2X + NADH | cytosol | 1.8.1.4 | k141_65_65 or k141_85_5 or (k141_41_125 and k141_65_65) | -
GLGC: Glucose-1-phosphate adenylyltransferase | ATP + D-Glucose 1-phosphate + H+ → ADPglucose + Diphosphate | cytosol | 2.7.7.27 | k141_32_68 | -
GLUKA_1: Glucokinase/hexokinase (glc-A) | ATP + Alpha D-glucose → ADP + Alpha-D-glucose 6 phosphate + H+ | cytosol | - | k141_65_127 | -
PGM: Phosphoglycerate mutase | D-Glycerate 2-phosphate ⇌ 3-Phospho-D-glycerate | cytosol | 5.4.2.1, 5.4.2.11, 5.4.2.12 | k141_32_49 or k141_65_92 | -
GLBRAN2: 1,4-alpha-glucan branching enzyme (glycogen -> bglycogen) | Glycogen C6H10O5 → Branching glycogen | cytosol | 2.4.1.18 | k141_62_26 | -
GLDBRAN2: Glycogen debranching enzyme (bglycogen -> glycogen) | Branching glycogen → Glycogen C6H10O5 | cytosol | 2.4.1.18 | k141_53_18 | -

Genes: k141_45_1, k141_50_12, k141_65_137, k141_43_5, k141_72_11, k141_18_102, k141_26_17, k141_85_39, k141_41_179, k141_18_39, k141_73_17, k141_65_65, k141_85_5, k141_41_125, k141_62_26, k141_53_18, k141_32_68, k141_65_127, k141_45_17, k141_48_83, k141_48_80, k141_32_49, k141_65_92, k141_62_37, k141_48_81